Biosynthesis of type II polyketide products in Mycobacterium sp. (strain JDM601)
Subsystem of Path2Models BMID000000140594, a genome-scale metabolic model of Mycobacterium sp. (strain JDM601). It holds 3 reactions.
The model assigns no subsystems; reactions are grouped by the KEGG pathway of their KEGG reaction, so a group may be only a fragment of its pathway. Arrows are two-way because the pipeline did not curate directions.

1. R06696
   H2O + Dihydrokalafungin <=> dioxygen + 5-Deoxodihydrokalafungin  (intracellular)

2. R09308, EC 4.2.1.-
   H2O + (S)-DNPA <=> 2-((1R,3S),-1',9'-dihydroxy-1'-methyl-10'-oxo-3',4',5',10'-tetrahydro-1H-benzo[g]isochromen-3'-yl)acetate  (intracellular)

3. R09307
   (S)-4-(3'-acetyl-5'-hydroxy-4'-oxo-1',4'-dihydronapthalen-2'-yl)-3-hydroxybutanoate <=> 2-((1R,3S),-1',9'-dihydroxy-1'-methyl-10'-oxo-3',4',5',10'-tetrahydro-1H-benzo[g]isochromen-3'-yl)acetate  (intracellular)